NT5023 (franciscozorrilla/melanie_screen_GEMs): Aromatic Compounds Degradation, B Ketoadipate pathway
Organism: an organism or community that the file does not name
5 reactions and 1 gene.
The model file names no subsystems; reactions are grouped by the subsystem or pathway that their identifiers have in BiGG, VMH, KEGG or MetaCyc, so a group may be only a fragment of its pathway.

1. Dehydroshikimate dehydratase, EC 4.2.1.118
   3-Dehydroshikimate → H2O + 3,4-Dihydroxybenzoate  (cytosol)

2. Protocatechuate 3 4 dioxygenase, EC 1.13.11.3
   O2 + 3,4-Dihydroxybenzoate → 2 H+ + Cis,cis-Butadiene-1,2,4-tricarboxylate  (cytosol)

3. MUCCY kt, EC 5.5.1.2
   H+ + Cis,cis-Butadiene-1,2,4-tricarboxylate → 4-Carboxymuconolactone  (cytosol)

4. 4CMLCL kt, EC 4.1.1.44
   H+ + 4-Carboxymuconolactone → CO2 + 5-Oxo-4,5-dihydrofuran-2-acetate  (cytosol)

5. 3-oxoadipate enol-lactone hydrolase, EC 3.1.1.24
   H2O + 5-Oxo-4,5-dihydrofuran-2-acetate → H+ + 3-Oxoadipate  (cytosol)
   Genes: LR134354_1_2137